Cysteine and methionine metabolism in Actinomyces graevenitzii
Subsystem of 55565.0 (lanl/friendlyNets), a genome-scale metabolic model of Actinomyces graevenitzii. It holds 13 reactions and 10 genes.
The model file names no subsystems; reactions are grouped by the subsystem or pathway that their identifiers have in BiGG, VMH, KEGG or MetaCyc, so a group may be only a fragment of its pathway.

- Acetyl-CoA + L-Serine -> CoA + O-Acetyl-L-serine in the cytosol. acetyl-CoA:L-serine O-acetyltransferase (EC 2.3.1.30), encoded by UQF80551.1.
- H2S + O-Acetyl-L-serine -> Acetate + L-Cysteine in the cytosol. O3-acetyl-L-serine:hydrogen-sulfide 2-amino-2-carboxyethyltransferase (EC 2.5.1.47, 2.5.1.65), encoded by UQF80328.1.
- H2O + L-Cysteine -> NH3 + Pyruvate + H+ + H2S in the cytosol. L-Cysteine hydrogen-sulfide-lyase (deaminating; pyruvate-forming) (EC 4.1.99.1, 4.4.1.1, 4.4.1.28), encoded by UQF79835.1.
- 2-Oxoglutarate + L-Cysteine <-> Mercaptopyruvate + L-Glutamate in the cytosol. L-Cysteine:2-oxoglutarate aminotransferase (EC 2.6.1.1, 2.6.1.3), encoded by UQF80122.1.
- 2-Oxoglutarate + L-Cysteine -> D-Glutamate + Mercaptopyruvate in the cytosol. L-cysteine:2-oxoglutarate aminotransferase (EC 2.6.1.1), no gene assigned.
- H2O + S-Adenosyl-homocysteine <-> Adenine + S-Ribosylhomocysteine in the cytosol. S-Adenosyl-L-homocysteine homocysteinylribohydrolase (EC 3.2.2.9), encoded by UQF79732.1.
- 5-Methylthioadenosine + H2O <-> Adenine + 5-Methylthio-D-ribose in the cytosol. Methylthioadenosine methylthioribohydrolase (EC 3.2.2.16, 3.2.2.9), encoded by UQF79732.1 and UQF79732.1.
- Acetyl-CoA + L-Homoserine -> O-Acetyl-L-homoserine + CoA in the cytosol. Acetyl-CoA:L-homoserine O-acetyltransferase (EC 2.3.1.31), encoded by UQF80082.1.
- Putrescine + S-Adenosylmethioninamine -> Spermidine + H+ + 5-Methylthioadenosine in the cytosol. S-Adenosylmethioninamine:putrescine 3-aminopropyltransferase (EC 2.5.1.16), encoded by UQF79063.1.
- H2O + S-Adenosyl-homocysteine -> Homocysteine + Adenosine in the cytosol. S-Adenosyl-L-homocysteine hydrolase (EC 3.3.1.1), no gene assigned.
- Homocysteine + 5-Methyltetrahydropteroyltri-L-glutamate <-> L-Methionine + Tetrahydropteroyltri-L-glutamate in the cytosol. 5-Methyltetrahydropteroyltri-L-glutamate:L-homocysteine S-methyltransferase (EC 2.1.1.14), encoded by UQF79971.1.
- H2O + ATP + L-Methionine -> Phosphate + PPi + S-Adenosyl-L-methionine + H+ in the cytosol. ATP:L-methionine S-adenosyltransferase (EC 2.5.1.6), encoded by UQF80503.1.
- H2O + L-Methionine + trdox <-> L-Methionine S-oxide + trdrd in the cytosol. L-methionine:oxidized-thioredoxin S-oxidoreductase (EC 1.8.4.13, 1.8.4.14), encoded by UQF80106.1.

Genes: UQF80551.1, UQF79732.1, UQF80328.1, UQF79971.1, UQF79835.1, UQF80503.1, UQF80122.1, UQF80106.1, UQF80082.1, UQF79063.1